salinosporamide A biosynthesis in an organism or community that the file does not name
Subsystem of CC (cumbof/muODE), a genome-scale metabolic model of an organism or community that the file does not name. It holds 12 reactions and 1 gene.

1. Adenosine:phosphate alpha-D-ribosyltransferase, EC 2.4.2.1
   Phosphate + Adenosine <=> Adenine + Ribose 1-phosphate  (cytosol)
   Genes: CP102277_1_2283
   KEGG R01561; MetaNetX MNXR103343

2. Deoxyadenosine:orthophosphate ribosyltransferase, EC 2.4.2.1
   Phosphate + Deoxyadenosine <=> Adenine + deoxyribose-1-phosphate  (cytosol)
   Genes: CP102277_1_2283
   KEGG R02557; MetaNetX MNXR103344

3. Deoxyguanosine:orthophosphate ribosyltransferase, EC 2.4.2.1
   Phosphate + Deoxyguanosine <=> Guanine + deoxyribose-1-phosphate  (cytosol)
   Genes: CP102277_1_2283
   KEGG R01969; MetaNetX MNXR103346

4. guanosine:phosphate alpha-D-ribosyltransferase, EC 2.4.2.1
   Phosphate + Guanosine <=> Ribose 1-phosphate + Guanine  (cytosol)
   Genes: CP102277_1_2283
   KEGG R02147; MetaNetX MNXR103345

5. inosine:phosphate alpha-D-ribosyltransferase, EC 2.4.2.1
   Phosphate + Inosine <=> Ribose 1-phosphate + HYXN  (cytosol)
   Genes: CP102277_1_2283
   KEGG R01863; MetaNetX MNXR103347

6. Deoxyinosine:orthophosphate ribosyltransferase, EC 2.4.2.1
   Phosphate + Deoxyinosine <=> HYXN + deoxyribose-1-phosphate  (cytosol)
   Genes: CP102277_1_2283
   KEGG R02748; MetaNetX MNXR103348

7. deoxyuridine:orthophosphate 2-deoxy-D-ribosyltransferase, EC 2.4.2.1
   Phosphate + Deoxyuridine <=> Uracil + deoxyribose-1-phosphate  (cytosol)
   Genes: CP102277_1_2283
   KEGG R02484; MetaNetX MNXR97818

8. purine-nucleoside:phosphate ribosyltransferase, EC 2.4.2.1
   Phosphate + Nebularine <=> Ribose 1-phosphate + Purine  (cytosol)
   Genes: CP102277_1_2283
   KEGG R08368; MetaNetX MNXR103350

9. Chorismate pyruvatemutase, EC 5.4.99.5
   Chorismate => Prephenate  (cytosol)
   KEGG R01715; MetaNetX MNXR96708

10. N-Ribosylnicotinamide:orthophosphate ribosyltransferase, EC 2.4.2.1
   Phosphate + N-Ribosylnicotinamide => H+ + Ribose 1-phosphate + Nicotinamide  (cytosol)
   Genes: CP102277_1_2283
   KEGG R02294; MetaNetX MNXR103048

11. Nicotinate D-ribonucleoside:orthophosphate ribosyltransferase, EC 2.4.2.1
   Phosphate + Nicotinate D-ribonucleoside => H+ + Ribose 1-phosphate + Niacin  (cytosol)
   Genes: CP102277_1_2283
   KEGG R02295; MetaNetX MNXR102011

12. Xanthosine:orthophosphate ribosyltransferase, EC 2.4.2.1
   Phosphate + Xanthosine => Ribose 1-phosphate + XAN  (cytosol)
   Genes: CP102277_1_2283
   KEGG R02297; MetaNetX MNXR103349